Pathway: O-Antigen nucleotide sugar biosynthesis - Haemophilus influenzae 477
KEGG pathway hiw00541
Organism: Haemophilus influenzae 477 (Prokaryotes > Bacteria > other Gammaproteobacteria > Haemophilus)
Derived from the reference map by orthology, which does not show that the pathway is active here.
Class: Metabolism > Glycan biosynthesis and metabolism

## ADP-LDmanHep biosynthesis, sedoheptulose-7P => ADP-LDmanHep (module M00064, complete in this genome)
1. Sedoheptulose 7-phosphate <=> D-glycero-beta-D-manno-Heptose 7-phosphate (R05645, EC 5.3.1.28). Catalysed by D-sedoheptulose 7-phosphate isomerase: gmhA (NTHI477_00556).
2. D-glycero-beta-D-manno-Heptose 7-phosphate => D-glycero-beta-D-manno-Heptose 1,7-bisphosphate. ATP + D-glycero-beta-D-manno-Heptose 7-phosphate <=> ADP + D-glycero-beta-D-manno-Heptose 1,7-bisphosphate (R05646, EC 2.7.1.167). Catalysed by D-beta-D-heptose 7-phosphate kinase / D-beta-D-heptose 1-phosphate adenosyltransferase: hldE (NTHI477_00128).
3. D-glycero-beta-D-manno-Heptose 1,7-bisphosphate => D-glycero-beta-D-manno-Heptose 1-phosphate. D-glycero-beta-D-manno-Heptose 1,7-bisphosphate + H2O <=> D-glycero-beta-D-manno-Heptose 1-phosphate + Orthophosphate (R05647, EC 3.1.3.82). Catalysed by D-glycero-D-manno-heptose 1,7-bisphosphate phosphatase: gmhB (NTHI477_00989).
4. D-glycero-beta-D-manno-Heptose 1-phosphate => ADP-D-glycero-beta-D-manno-heptose. ATP + D-glycero-beta-D-manno-Heptose 1-phosphate <=> Diphosphate + ADP-D-glycero-beta-D-manno-heptose (R05644, EC 2.7.7.70). Catalysed by D-beta-D-heptose 7-phosphate kinase / D-beta-D-heptose 1-phosphate adenosyltransferase: hldE.
5. ADP-D-glycero-beta-D-manno-heptose <=> ADP-L-glycero-beta-D-manno-heptose (R05176, EC 5.1.3.20). Catalysed by ADP-L-glycero-D-manno-heptose 6-epimerase: hldD (NTHI477_00621).

## CMP-KDO biosynthesis, ribulose-5P => CMP-KDO (module M00063, complete in this genome)
1. D-Ribulose 5-phosphate <=> D-Arabinose 5-phosphate. D-Arabinose 5-phosphate <=> D-Ribulose 5-phosphate (R01530, EC 5.3.1.13). Catalysed by arabinose-5-phosphate isomerase: kpsF (NTHI477_00462).
2. D-Arabinose 5-phosphate => 3-Deoxy-D-manno-octulosonate 8-phosphate. 3-Deoxy-D-manno-octulosonate 8-phosphate + Orthophosphate <=> Phosphoenolpyruvate + D-Arabinose 5-phosphate + H2O (R03254, EC 2.5.1.55). Catalysed by 2-dehydro-3-deoxyphosphooctonate aldolase (KDO 8-P synthase): kdsA (NTHI477_00099).
3. 3-Deoxy-D-manno-octulosonate 8-phosphate => 3-Deoxy-D-manno-octulosonate. 3-Deoxy-D-manno-octulosonate 8-phosphate + H2O <=> 3-Deoxy-D-manno-octulosonate + Orthophosphate (R03350, EC 3.1.3.45). Catalysed by 3-deoxy-D-manno-octulosonate 8-phosphate phosphatase (KDO 8-P phosphatase): NTHI477_00463.
4. 3-Deoxy-D-manno-octulosonate => CMP-3-deoxy-D-manno-octulosonate. CTP + 3-Deoxy-D-manno-octulosonate <=> Diphosphate + CMP-3-deoxy-D-manno-octulosonate (R03351, EC 2.7.7.38). Catalysed by 3-deoxy-manno-octulosonate cytidylyltransferase (CMP-KDO synthetase): kdsB (NTHI477_01087).

## GDP-DDmanHep biosynthesis, sedoheptulose-7P => GDP-DDmanHep (module M01028, partly present)
1. Sedoheptulose 7-phosphate <=> D-glycero-alpha-D-manno-Heptose 7-phosphate (R09769, EC 5.3.1.28). Catalysed by D-sedoheptulose 7-phosphate isomerase: gmhA.
2. D-glycero-alpha-D-manno-Heptose 7-phosphate => D-glycero-alpha-D-manno-Heptose 1,7-bisphosphate. Reaction R09770. No gene is listed for this step.
3. D-glycero-alpha-D-manno-Heptose 1,7-bisphosphate => D-glycero-alpha-D-manno-Heptose 1-phosphate. D-glycero-alpha-D-manno-Heptose 1,7-bisphosphate + H2O <=> D-glycero-alpha-D-manno-Heptose 1-phosphate + Orthophosphate (R09771, EC 3.1.3.83). Catalysed by D-glycero-D-manno-heptose 1,7-bisphosphate phosphatase: gmhB.
4. D-glycero-alpha-D-manno-Heptose 1-phosphate => GDP-D-glycero-alpha-D-manno-heptose. Reaction R09772. No gene is listed for this step.

## Further reactions
N-Acetyl-D-mannosamine => N-Acetyl-D-mannosamine 6-phosphate. ATP + N-Acetyl-D-mannosamine <=> ADP + N-Acetyl-D-mannosamine 6-phosphate (R02705, EC 2.7.1.60). Catalysed by N-acylmannosamine kinase: nanK (NTHI477_01177).
N-Acetylneuraminate <=> CMP-N-acetylneuraminate. CTP + N-Acetylneuraminate <=> Diphosphate + CMP-N-acetylneuraminate (R01117, EC 2.7.7.43). Catalysed by N-acylneuraminate cytidylyltransferase: neuA (NTHI477_00380).
dTDP-glucose => dTDP-4-oxo-6-deoxy-D-glucose. dTDP-glucose <=> dTDP-4-oxo-6-deoxy-D-glucose + H2O (R06513, EC 4.2.1.46). Catalysed by dTDP-glucose 4,6-dehydratase: rffG (NTHI477_00837).
N-Glycoloyl-neuraminate <=> CMP-N-glycoloylneuraminate. CTP + N-Glycoloyl-neuraminate <=> Diphosphate + CMP-N-glycoloylneuraminate (R04215, EC 2.7.7.43). Catalysed by N-acylneuraminate cytidylyltransferase: neuA.
N-Acetylneuraminate => N-Acetyl-D-mannosamine. N-Acetylneuraminate <=> N-Acetyl-D-mannosamine + Pyruvate (R01811, EC 4.1.3.3). Catalysed by N-acetylneuraminate lyase: nanA (NTHI477_01175).
D-Glucose 1-phosphate <=> UDP-glucose. UTP + D-Glucose 1-phosphate <=> Diphosphate + UDP-glucose (R00289, EC 2.7.7.9). Catalysed by UTP--glucose-1-phosphate uridylyltransferase: galU (NTHI477_00892).
N-Acetyl-alpha-D-glucosamine 1-phosphate => UDP-N-acetyl-alpha-D-glucosamine. UTP + N-Acetyl-alpha-D-glucosamine 1-phosphate <=> Diphosphate + UDP-N-acetyl-alpha-D-glucosamine (R00416, EC 2.7.7.23). Catalysed by bifunctional UDP-N-acetylglucosamine pyrophosphorylase / glucosamine-1-phosphate N-acetyltransferase: glmU (NTHI477_01738).

## Modules complete in this genome
CMP-KDO biosynthesis, ribulose-5P => CMP-KDO (M00063)
ADP-LDmanHep biosynthesis, sedoheptulose-7P => ADP-LDmanHep (M00064)
